Transport in Lactobacillus delbrueckii subsp. bulgaricus 2038
Subsystem of Lactobacillus delbrueckii subsp. bulgaricus 2038 (Tjmoutinho/Lactobacillus), a genome-scale metabolic model of Lactobacillus delbrueckii subsp. bulgaricus 2038. It holds 91 reactions and 71 genes.
The model file names no subsystems; reactions are grouped by the subsystem or pathway that their identifiers have in BiGG, VMH, KEGG or MetaCyc, so a group may be only a fragment of its pathway.

reaction | equation | compartment | EC | gene rule | PMID
rxn05614_c: L-methionine R-oxide transport via ABC system | H2O [cytosol] + ATP [cytosol] + L-methionine R-oxide [extracellular] -> ADP [cytosol] + Phosphate [cytosol] + H+ [cytosol] + L-methionine R-oxide [cytosol] | several | - | (353496_._3_._peg_._740 or 353496_._3_._peg_._84) and 353496_._3_._peg_._742 | -
rxn10344_c: Lead (Pb+2) ABC transporter | H2O [cytosol] + ATP [cytosol] + Pb [cytosol] -> ADP [cytosol] + Phosphate [cytosol] + H+ [cytosol] + Pb [extracellular] | several | - | 353496_._3_._peg_._1169 or 353496_._3_._peg_._607 | -
rxn05582_c: glycine transport in/out via proton symport | Glycine [extracellular] + H+ [extracellular] <-> Glycine [cytosol] + H+ [cytosol] | several | 2.A.3.1.- | 353496_._3_._peg_._1659 | -
rxn05542_c: oligopeptide-transporting ATPase | H2O [cytosol] + ATP [cytosol] + L-alanylglycine [extracellular] -> ADP [cytosol] + Phosphate [cytosol] + H+ [cytosol] + L-alanylglycine [cytosol] | several | 3.6.3.23, 3.A.1.5.- | (353496_._3_._peg_._1307 or 353496_._3_._peg_._251) or (353496_._3_._peg_._1305 or 353496_._3_._peg_._249) or (353496_._3_._peg_._1308 or 353496_._3_._peg_._250) or (353496_._3_._peg_._1303 or 353496_._3_._peg_._1304 or 353496_._3_._peg_._1329 or 353496_._3_._peg_._1330 or 353496_._3_._peg_._1331 or 353496_._3_._peg_._1542 or 353496_._3_._peg_._1576 or 353496_._3_._peg_._181 or 353496_._3_._peg_._240 or 353496_._3_._peg_._241 or 353496_._3_._peg_._242 or 353496_._3_._peg_._244 or 353496_._3_._peg_._245 or 353496_._3_._peg_._246 or 353496_._3_._peg_._247 or 353496_._3_._peg_._336 or 353496_._3_._peg_._392 or 353496_._3_._peg_._393 or 353496_._3_._peg_._394 or 353496_._3_._peg_._395 or 353496_._3_._peg_._641 or 353496_._3_._peg_._642 or 353496_._3_._peg_._734 or 353496_._3_._peg_._883 or 353496_._3_._peg_._884 or 353496_._3_._peg_._885) | -
rxn05545_c: Dipeptide transport via ABC system (ala-thr) | H2O [cytosol] + ATP [cytosol] + ala-L-Thr-L [extracellular] -> ADP [cytosol] + Phosphate [cytosol] + H+ [cytosol] + ala-L-Thr-L [cytosol] | several | 3.A.1.5.- | (353496_._3_._peg_._1307 or 353496_._3_._peg_._251) or (353496_._3_._peg_._1305 or 353496_._3_._peg_._249) or (353496_._3_._peg_._1308 or 353496_._3_._peg_._250) or (353496_._3_._peg_._1303 or 353496_._3_._peg_._1304 or 353496_._3_._peg_._1329 or 353496_._3_._peg_._1330 or 353496_._3_._peg_._1331 or 353496_._3_._peg_._1542 or 353496_._3_._peg_._1576 or 353496_._3_._peg_._181 or 353496_._3_._peg_._240 or 353496_._3_._peg_._241 or 353496_._3_._peg_._242 or 353496_._3_._peg_._244 or 353496_._3_._peg_._245 or 353496_._3_._peg_._246 or 353496_._3_._peg_._247 or 353496_._3_._peg_._336 or 353496_._3_._peg_._392 or 353496_._3_._peg_._393 or 353496_._3_._peg_._394 or 353496_._3_._peg_._395 or 353496_._3_._peg_._641 or 353496_._3_._peg_._642 or 353496_._3_._peg_._734 or 353496_._3_._peg_._883 or 353496_._3_._peg_._884 or 353496_._3_._peg_._885) | -
rxn05541_c: Dipeptide transport via ABC system (ala-glu) | H2O [cytosol] + ATP [cytosol] + ala-L-glu-L [extracellular] -> ADP [cytosol] + Phosphate [cytosol] + H+ [cytosol] + ala-L-glu-L [cytosol] | several | 3.A.1.5.- | (353496_._3_._peg_._1307 or 353496_._3_._peg_._251) or (353496_._3_._peg_._1305 or 353496_._3_._peg_._249) or (353496_._3_._peg_._1308 or 353496_._3_._peg_._250) or (353496_._3_._peg_._1303 or 353496_._3_._peg_._1304 or 353496_._3_._peg_._1329 or 353496_._3_._peg_._1330 or 353496_._3_._peg_._1331 or 353496_._3_._peg_._1542 or 353496_._3_._peg_._1576 or 353496_._3_._peg_._181 or 353496_._3_._peg_._240 or 353496_._3_._peg_._241 or 353496_._3_._peg_._242 or 353496_._3_._peg_._244 or 353496_._3_._peg_._245 or 353496_._3_._peg_._246 or 353496_._3_._peg_._247 or 353496_._3_._peg_._336 or 353496_._3_._peg_._392 or 353496_._3_._peg_._393 or 353496_._3_._peg_._394 or 353496_._3_._peg_._395 or 353496_._3_._peg_._641 or 353496_._3_._peg_._642 or 353496_._3_._peg_._734 or 353496_._3_._peg_._883 or 353496_._3_._peg_._884 or 353496_._3_._peg_._885) | -
rxn05647_c: salicin transport via PEP:Pyr PTS | Phosphoenolpyruvate [cytosol] + Salicin [extracellular] <-> Pyruvate [cytosol] + Salicin-6P [cytosol] | several | - | 353496_._3_._peg_._530 | -
rxn05569_c: D-glucosamine transport via PEP:Pyr PTS | Phosphoenolpyruvate [cytosol] + GLUM [extracellular] <-> Pyruvate [cytosol] + D-Glucosamine phosphate [cytosol] | several | - | 353496_._3_._peg_._530 | -
rxn05560_c: D-fructose transport via PEP:Pyr PTS | Phosphoenolpyruvate [cytosol] + D-Fructose [extracellular] <-> Pyruvate [cytosol] + D-fructose-1-phosphate [cytosol] | several | - | 353496_._3_._peg_._1815 and 353496_._3_._peg_._1815 and 353496_._3_._peg_._1815 and 353496_._3_._peg_._530 | -
rxn05617_c: mannitol transport via PEP:Pyr PTS | Phosphoenolpyruvate [cytosol] + D-Mannitol [extracellular] <-> Pyruvate [cytosol] + D-mannitol-1-phosphate [cytosol] | several | - | 353496_._3_._peg_._530 | -
rxn05607_c: maltose transport via PEP:Pyr PTS | Phosphoenolpyruvate [cytosol] + Maltose [extracellular] <-> Pyruvate [cytosol] + maltose-6-phosphate [cytosol] | several | - | 353496_._3_._peg_._530 | -
rxn05655_c: sucrose transport via PEP:Pyr PTS | Phosphoenolpyruvate [cytosol] + Sucrose [extracellular] <-> Pyruvate [cytosol] + 6-Phosphosucrose [cytosol] | several | - | 353496_._3_._peg_._530 | -
rxn05567_c: Galactitol transport via PEP:Pyr PTS | Phosphoenolpyruvate [cytosol] + Dulcose [extracellular] <-> Pyruvate [cytosol] + Galactitol 1-phosphate [cytosol] | several | - | 353496_._3_._peg_._530 | -
rxn05485_c: N-Acetyl-D-glucosamine transport via PEP:Pyr PTS | Phosphoenolpyruvate [cytosol] + N-Acetyl-D-glucosamine [extracellular] <-> Pyruvate [cytosol] + N-Acetyl-D-glucosamine 6-phosphate [cytosol] | several | - | 353496_._3_._peg_._530 | -
rxn05501_c: arbutin transport via PEP:Pyr PTS | Phosphoenolpyruvate [cytosol] + Ursin [extracellular] <-> Pyruvate [cytosol] + Arbutin-6P [cytosol] | several | - | 353496_._3_._peg_._530 | -
rxn10184_c: D-sorbitol transport via PEP:Pyr PTS | Phosphoenolpyruvate [cytosol] + Sorbitol [extracellular] <-> Pyruvate [cytosol] + Sorbitol 6-phosphate [cytosol] | several | - | 353496_._3_._peg_._530 | -
rxn05610_c: D-mannose transport via PEP:Pyr PTS | Phosphoenolpyruvate [cytosol] + D-Mannose [extracellular] <-> Pyruvate [cytosol] + D-mannose-6-phosphate [cytosol] | several | - | 353496_._3_._peg_._1662 or (353496_._3_._peg_._1663 and 353496_._3_._peg_._1664 and 353496_._3_._peg_._1664 and 353496_._3_._peg_._530) | -
rxn05226_c: D-glucose transport via PEP:Pyr PTS | D-Glucose [extracellular] + Phosphoenolpyruvate [cytosol] <-> Pyruvate [cytosol] + D-glucose-6-phosphate [cytosol] | several | - | 353496_._3_._peg_._530 | -
rxn02005_c: trehalose transport via PEP:Pyr PTS | Phosphoenolpyruvate [cytosol] + TRHL [extracellular] <-> Pyruvate [cytosol] + Trehalose 6-phosphate [cytosol] | several | - | 353496_._3_._peg_._530 | -
rxn05518_c: cellobiose transport via PEP:Pyr PTS | Phosphoenolpyruvate [cytosol] + CELB [extracellular] <-> Pyruvate [cytosol] + cellobiose 6-phoshate [cytosol] | several | - | 353496_._3_._peg_._1900 or 353496_._3_._peg_._500 | -
rxn05516_c: Cadmium-translocating P-type ATPase | H2O [cytosol] + ATP [cytosol] + Cd2+ [cytosol] -> ADP [cytosol] + Phosphate [cytosol] + H+ [cytosol] + Cd2+ [extracellular] | several | 3.6.3.3, 3.6.3.46, 3.A.3.-.- | 353496_._3_._peg_._1169 or 353496_._3_._peg_._607 | -
rxn05319_c: H2Ot5 | H2O [cytosol] -> H2O [extracellular] | several | - | - | -
rxn05539_c: oligopeptide-transporting ATPase | H2O [cytosol] + ATP [cytosol] + Cys-Gly [extracellular] -> ADP [cytosol] + Phosphate [cytosol] + H+ [cytosol] + Cys-Gly [cytosol] | several | 3.6.3.23, 3.A.1.5.- | (353496_._3_._peg_._1307 or 353496_._3_._peg_._251) or (353496_._3_._peg_._1305 or 353496_._3_._peg_._249) or (353496_._3_._peg_._1308 or 353496_._3_._peg_._250) or (353496_._3_._peg_._1303 or 353496_._3_._peg_._1304 or 353496_._3_._peg_._1329 or 353496_._3_._peg_._1330 or 353496_._3_._peg_._1331 or 353496_._3_._peg_._1542 or 353496_._3_._peg_._1576 or 353496_._3_._peg_._181 or 353496_._3_._peg_._240 or 353496_._3_._peg_._241 or 353496_._3_._peg_._242 or 353496_._3_._peg_._244 or 353496_._3_._peg_._245 or 353496_._3_._peg_._246 or 353496_._3_._peg_._247 or 353496_._3_._peg_._336 or 353496_._3_._peg_._392 or 353496_._3_._peg_._393 or 353496_._3_._peg_._394 or 353496_._3_._peg_._395 or 353496_._3_._peg_._641 or 353496_._3_._peg_._642 or 353496_._3_._peg_._734 or 353496_._3_._peg_._883 or 353496_._3_._peg_._884 or 353496_._3_._peg_._885) | -
rxn05466_c: Ammonia transport via diffusion | NH3 [extracellular] <-> NH3 [cytosol] | several | - | 353496_._3_._peg_._1550 | -
rxn10131_c: arginine/ornithine antiporter | L-Arginine [extracellular] + Ornithine [cytosol] <-> L-Arginine [cytosol] + Ornithine [extracellular] | several | - | 353496_._3_._peg_._854 or 353496_._3_._peg_._856 or 353496_._3_._peg_._908 | -
rxn05535_c: oligopeptide-transporting ATPase | H2O [cytosol] + ATP [cytosol] + Gly-Met [extracellular] -> ADP [cytosol] + Phosphate [cytosol] + H+ [cytosol] + Gly-Met [cytosol] | several | 3.6.3.23, 3.A.1.5.- | (353496_._3_._peg_._1307 or 353496_._3_._peg_._251) or (353496_._3_._peg_._1305 or 353496_._3_._peg_._249) or (353496_._3_._peg_._1308 or 353496_._3_._peg_._250) or (353496_._3_._peg_._1303 or 353496_._3_._peg_._1304 or 353496_._3_._peg_._1329 or 353496_._3_._peg_._1330 or 353496_._3_._peg_._1331 or 353496_._3_._peg_._1542 or 353496_._3_._peg_._1576 or 353496_._3_._peg_._181 or 353496_._3_._peg_._240 or 353496_._3_._peg_._241 or 353496_._3_._peg_._242 or 353496_._3_._peg_._244 or 353496_._3_._peg_._245 or 353496_._3_._peg_._246 or 353496_._3_._peg_._247 or 353496_._3_._peg_._336 or 353496_._3_._peg_._392 or 353496_._3_._peg_._393 or 353496_._3_._peg_._394 or 353496_._3_._peg_._395 or 353496_._3_._peg_._641 or 353496_._3_._peg_._642 or 353496_._3_._peg_._734 or 353496_._3_._peg_._883 or 353496_._3_._peg_._884 or 353496_._3_._peg_._885) | -
rxn05145_c: phosphate-transporting ATPase | H2O [cytosol] + ATP [cytosol] + Phosphate [extracellular] <-> ADP [cytosol] + 2 Phosphate [cytosol] + H+ [cytosol] | several | 3.6.3.27, 3.A.1.7.-, 7.3.2.1 | 353496_._3_._peg_._891 and 353496_._3_._peg_._892 and 353496_._3_._peg_._893 and 353496_._3_._peg_._894 | -
rxn05219_c: nonpolar-amino-acid-transporting ATPase | H2O [cytosol] + ATP [cytosol] + L-Methionine [extracellular] -> ADP [cytosol] + Phosphate [cytosol] + L-Methionine [cytosol] + H+ [cytosol] | several | 3.6.3.22 | (353496_._3_._peg_._740 or 353496_._3_._peg_._84) and 353496_._3_._peg_._742 | -
rxn05150_c: zinc transport via ABC system | H2O [cytosol] + ATP [cytosol] + Zn2+ [extracellular] -> ADP [cytosol] + Phosphate [cytosol] + Zn2+ [cytosol] + H+ [cytosol] | several | 3.A.1.15.-, 7.2.2.s | 353496_._3_._peg_._1813 | -
rxn05533_c: oligopeptide-transporting ATPase | H2O [cytosol] + ATP [cytosol] + ala-L-asp-L [extracellular] -> ADP [cytosol] + Phosphate [cytosol] + H+ [cytosol] + ala-L-asp-L [cytosol] | several | 3.6.3.23, 3.A.1.5.- | (353496_._3_._peg_._1307 or 353496_._3_._peg_._251) or (353496_._3_._peg_._1305 or 353496_._3_._peg_._249) or (353496_._3_._peg_._1308 or 353496_._3_._peg_._250) or (353496_._3_._peg_._1303 or 353496_._3_._peg_._1304 or 353496_._3_._peg_._1329 or 353496_._3_._peg_._1330 or 353496_._3_._peg_._1331 or 353496_._3_._peg_._1542 or 353496_._3_._peg_._1576 or 353496_._3_._peg_._181 or 353496_._3_._peg_._240 or 353496_._3_._peg_._241 or 353496_._3_._peg_._242 or 353496_._3_._peg_._244 or 353496_._3_._peg_._245 or 353496_._3_._peg_._246 or 353496_._3_._peg_._247 or 353496_._3_._peg_._336 or 353496_._3_._peg_._392 or 353496_._3_._peg_._393 or 353496_._3_._peg_._394 or 353496_._3_._peg_._395 or 353496_._3_._peg_._641 or 353496_._3_._peg_._642 or 353496_._3_._peg_._734 or 353496_._3_._peg_._883 or 353496_._3_._peg_._884 or 353496_._3_._peg_._885) | -
rxn12850_c: Gly-Phe ABC transporters | H2O [cytosol] + ATP [cytosol] + Gly-Phe [extracellular] -> ADP [cytosol] + Phosphate [cytosol] + H+ [cytosol] + Gly-Phe [cytosol] | several | 3.A.1.5.- | (353496_._3_._peg_._1307 or 353496_._3_._peg_._251) or (353496_._3_._peg_._1305 or 353496_._3_._peg_._249) or (353496_._3_._peg_._1308 or 353496_._3_._peg_._250) or (353496_._3_._peg_._1303 or 353496_._3_._peg_._1304 or 353496_._3_._peg_._1329 or 353496_._3_._peg_._1330 or 353496_._3_._peg_._1331 or 353496_._3_._peg_._1542 or 353496_._3_._peg_._1576 or 353496_._3_._peg_._181 or 353496_._3_._peg_._240 or 353496_._3_._peg_._241 or 353496_._3_._peg_._242 or 353496_._3_._peg_._244 or 353496_._3_._peg_._245 or 353496_._3_._peg_._246 or 353496_._3_._peg_._247 or 353496_._3_._peg_._336 or 353496_._3_._peg_._392 or 353496_._3_._peg_._393 or 353496_._3_._peg_._394 or 353496_._3_._peg_._395 or 353496_._3_._peg_._641 or 353496_._3_._peg_._642 or 353496_._3_._peg_._734 or 353496_._3_._peg_._883 or 353496_._3_._peg_._884 or 353496_._3_._peg_._885) | -
rxn05649_c: D-serine transport via proton symport | H+ [extracellular] + D-Serine [extracellular] <-> H+ [cytosol] + D-Serine [cytosol] | several | 2.A.3.1.- | 353496_._3_._peg_._1659 | -
rxn05307_c: SERt2 | L-Serine [extracellular] + H+ [extracellular] <-> L-Serine [cytosol] + H+ [cytosol] | several | 2.A.42.-.- | 353496_._3_._peg_._1659 | -
rxn05183_c: D-methionine transport via ABC system | H2O [cytosol] + ATP [cytosol] + D-Methionine [extracellular] -> ADP [cytosol] + Phosphate [cytosol] + H+ [cytosol] + D-Methionine [cytosol] | several | 7.4.2.j | (353496_._3_._peg_._740 or 353496_._3_._peg_._84) and 353496_._3_._peg_._742 | -
rxn05193_c: Butyro-betaine ABC transport | H2O [cytosol] + ATP [cytosol] + Butyro-betaine [extracellular] -> ADP [cytosol] + Phosphate [cytosol] + H+ [cytosol] + Butyro-betaine [cytosol] | several | - | 353496_._3_._peg_._1112 and 353496_._3_._peg_._1112 and 353496_._3_._peg_._1113 | -
rxn12848_c: Gly-Cys ABC transporters | H2O [cytosol] + ATP [cytosol] + Gly-Cys [extracellular] -> ADP [cytosol] + Phosphate [cytosol] + H+ [cytosol] + Gly-Cys [cytosol] | several | 3.A.1.5.- | (353496_._3_._peg_._1307 or 353496_._3_._peg_._251) or (353496_._3_._peg_._1305 or 353496_._3_._peg_._249) or (353496_._3_._peg_._1308 or 353496_._3_._peg_._250) or (353496_._3_._peg_._1303 or 353496_._3_._peg_._1304 or 353496_._3_._peg_._1329 or 353496_._3_._peg_._1330 or 353496_._3_._peg_._1331 or 353496_._3_._peg_._1542 or 353496_._3_._peg_._1576 or 353496_._3_._peg_._181 or 353496_._3_._peg_._240 or 353496_._3_._peg_._241 or 353496_._3_._peg_._242 or 353496_._3_._peg_._244 or 353496_._3_._peg_._245 or 353496_._3_._peg_._246 or 353496_._3_._peg_._247 or 353496_._3_._peg_._336 or 353496_._3_._peg_._392 or 353496_._3_._peg_._393 or 353496_._3_._peg_._394 or 353496_._3_._peg_._395 or 353496_._3_._peg_._641 or 353496_._3_._peg_._642 or 353496_._3_._peg_._734 or 353496_._3_._peg_._883 or 353496_._3_._peg_._884 or 353496_._3_._peg_._885) | -
rxn05202_c: Xanthine ion-coupled transport | H+ [extracellular] + XAN [extracellular] <-> H+ [cytosol] + XAN [cytosol] | several | 2.A.40.-.- | 353496_._3_._peg_._261 | -
rxn05547_c: oligopeptide-transporting ATPase | H2O [cytosol] + ATP [cytosol] + Gly-Gln [extracellular] -> ADP [cytosol] + Phosphate [cytosol] + H+ [cytosol] + Gly-Gln [cytosol] | several | 3.6.3.23, 3.A.1.5.- | (353496_._3_._peg_._1307 or 353496_._3_._peg_._251) or (353496_._3_._peg_._1305 or 353496_._3_._peg_._249) or (353496_._3_._peg_._1308 or 353496_._3_._peg_._250) or (353496_._3_._peg_._1303 or 353496_._3_._peg_._1304 or 353496_._3_._peg_._1329 or 353496_._3_._peg_._1330 or 353496_._3_._peg_._1331 or 353496_._3_._peg_._1542 or 353496_._3_._peg_._1576 or 353496_._3_._peg_._181 or 353496_._3_._peg_._240 or 353496_._3_._peg_._241 or 353496_._3_._peg_._242 or 353496_._3_._peg_._244 or 353496_._3_._peg_._245 or 353496_._3_._peg_._246 or 353496_._3_._peg_._247 or 353496_._3_._peg_._336 or 353496_._3_._peg_._392 or 353496_._3_._peg_._393 or 353496_._3_._peg_._394 or 353496_._3_._peg_._395 or 353496_._3_._peg_._641 or 353496_._3_._peg_._642 or 353496_._3_._peg_._734 or 353496_._3_._peg_._883 or 353496_._3_._peg_._884 or 353496_._3_._peg_._885) | -
rxn05645_c: riboflavin transport in via proton symport | H+ [extracellular] + Riboflavin [extracellular] <-> H+ [cytosol] + Riboflavin [cytosol] | several | - | 353496_._3_._peg_._790 | -
rxn05494_c: D-alanine transport via proton symport | H+ [extracellular] + D-Alanine [extracellular] <-> H+ [cytosol] + D-Alanine [cytosol] | several | 2.A.3.1.- | 353496_._3_._peg_._1659 or 353496_._3_._peg_._1659 | -
rxn05181_c: Glycine betaine transport via ABC system | H2O [cytosol] + ATP [cytosol] + BET [extracellular] -> ADP [cytosol] + Phosphate [cytosol] + H+ [cytosol] + BET [cytosol] | several | 3.A.1.12.- | (353496_._3_._peg_._1112 and 353496_._3_._peg_._1112 and 353496_._3_._peg_._1113) or 353496_._3_._peg_._1113 | -
rxn12851_c: Gly-Try ABC transporters | H2O [cytosol] + ATP [cytosol] + Gly-Tyr [extracellular] -> ADP [cytosol] + Phosphate [cytosol] + H+ [cytosol] + Gly-Tyr [cytosol] | several | 3.A.1.5.- | (353496_._3_._peg_._1307 or 353496_._3_._peg_._251) or (353496_._3_._peg_._1305 or 353496_._3_._peg_._249) or (353496_._3_._peg_._1308 or 353496_._3_._peg_._250) or (353496_._3_._peg_._1303 or 353496_._3_._peg_._1304 or 353496_._3_._peg_._1329 or 353496_._3_._peg_._1330 or 353496_._3_._peg_._1331 or 353496_._3_._peg_._1542 or 353496_._3_._peg_._1576 or 353496_._3_._peg_._181 or 353496_._3_._peg_._240 or 353496_._3_._peg_._241 or 353496_._3_._peg_._242 or 353496_._3_._peg_._244 or 353496_._3_._peg_._245 or 353496_._3_._peg_._246 or 353496_._3_._peg_._247 or 353496_._3_._peg_._336 or 353496_._3_._peg_._392 or 353496_._3_._peg_._393 or 353496_._3_._peg_._394 or 353496_._3_._peg_._395 or 353496_._3_._peg_._641 or 353496_._3_._peg_._642 or 353496_._3_._peg_._734 or 353496_._3_._peg_._883 or 353496_._3_._peg_._884 or 353496_._3_._peg_._885) | -
rxn05195_c: ATP phosphohydrolase (ferric-ion-transporting) | H2O [cytosol] + ATP [cytosol] + fe3 [extracellular] -> ADP [cytosol] + Phosphate [cytosol] + H+ [cytosol] + fe3 [cytosol] | several | 3.6.3.30, 7.2.2.e | - | -
rxn05209_c: Proton sodium antiport | H+ [cytosol] + Na+ [extracellular] <-> H+ [extracellular] + Na+ [cytosol] | several | - | 353496_._3_._peg_._1921 or (353496_._3_._peg_._1668 and 353496_._3_._peg_._1921) | -
rxn10474_c: cobalt transport in/out via permease (no H+) | Co2+ [cytosol] <-> Co2+ [extracellular] | several | - | 353496_._3_._peg_._1688 | -
rxn05504_c: arsenobetaine transport in via ABC system | H2O [cytosol] + ATP [cytosol] + ARSENOBETAINE [extracellular] -> ADP [cytosol] + Phosphate [cytosol] + H+ [cytosol] + ARSENOBETAINE [cytosol] | several | - | 353496_._3_._peg_._1112 and 353496_._3_._peg_._1112 and 353496_._3_._peg_._1113 | -
rxn05613_c: L-methionine S-oxide transport via ABC system | H2O [cytosol] + ATP [cytosol] + L-Methionine S-oxide [extracellular] -> ADP [cytosol] + Phosphate [cytosol] + H+ [cytosol] + L-Methionine S-oxide [cytosol] | several | - | (353496_._3_._peg_._740 or 353496_._3_._peg_._84) and 353496_._3_._peg_._742 | -
rxn10343_c: Mercury (Hg+2) ABC transporter | H2O [cytosol] + ATP [cytosol] + Hg2+ [cytosol] -> ADP [cytosol] + Phosphate [cytosol] + H+ [cytosol] + Hg2+ [extracellular] | several | - | 353496_._3_._peg_._1169 or 353496_._3_._peg_._607 | -
rxn05544_c: oligopeptide-transporting ATPase | H2O [cytosol] + ATP [cytosol] + Ala-Leu [extracellular] -> ADP [cytosol] + Phosphate [cytosol] + H+ [cytosol] + Ala-Leu [cytosol] | several | 3.6.3.23, 3.A.1.5.- | (353496_._3_._peg_._1307 or 353496_._3_._peg_._251) or (353496_._3_._peg_._1305 or 353496_._3_._peg_._249) or (353496_._3_._peg_._1308 or 353496_._3_._peg_._250) or (353496_._3_._peg_._1303 or 353496_._3_._peg_._1304 or 353496_._3_._peg_._1329 or 353496_._3_._peg_._1330 or 353496_._3_._peg_._1331 or 353496_._3_._peg_._1542 or 353496_._3_._peg_._1576 or 353496_._3_._peg_._181 or 353496_._3_._peg_._240 or 353496_._3_._peg_._241 or 353496_._3_._peg_._242 or 353496_._3_._peg_._244 or 353496_._3_._peg_._245 or 353496_._3_._peg_._246 or 353496_._3_._peg_._247 or 353496_._3_._peg_._336 or 353496_._3_._peg_._392 or 353496_._3_._peg_._393 or 353496_._3_._peg_._394 or 353496_._3_._peg_._395 or 353496_._3_._peg_._641 or 353496_._3_._peg_._642 or 353496_._3_._peg_._734 or 353496_._3_._peg_._883 or 353496_._3_._peg_._884 or 353496_._3_._peg_._885) | -
rxn05537_c: oligopeptide-transporting ATPase | H2O [cytosol] + ATP [cytosol] + gly-asp-L [extracellular] -> ADP [cytosol] + Phosphate [cytosol] + H+ [cytosol] + gly-asp-L [cytosol] | several | 3.6.3.23 | (353496_._3_._peg_._1307 or 353496_._3_._peg_._251) or (353496_._3_._peg_._1305 or 353496_._3_._peg_._249) or (353496_._3_._peg_._1308 or 353496_._3_._peg_._250) or (353496_._3_._peg_._1303 or 353496_._3_._peg_._1304 or 353496_._3_._peg_._1329 or 353496_._3_._peg_._1330 or 353496_._3_._peg_._1331 or 353496_._3_._peg_._1542 or 353496_._3_._peg_._1576 or 353496_._3_._peg_._181 or 353496_._3_._peg_._240 or 353496_._3_._peg_._241 or 353496_._3_._peg_._242 or 353496_._3_._peg_._244 or 353496_._3_._peg_._245 or 353496_._3_._peg_._246 or 353496_._3_._peg_._247 or 353496_._3_._peg_._336 or 353496_._3_._peg_._392 or 353496_._3_._peg_._393 or 353496_._3_._peg_._394 or 353496_._3_._peg_._395 or 353496_._3_._peg_._641 or 353496_._3_._peg_._642 or 353496_._3_._peg_._734 or 353496_._3_._peg_._883 or 353496_._3_._peg_._884 or 353496_._3_._peg_._885) | -
rxn05201_c: Hypoxanthine ion-coupled transport | H+ [extracellular] + HYXN [extracellular] <-> H+ [cytosol] + HYXN [cytosol] | several | - | 353496_._3_._peg_._1948 or 353496_._3_._peg_._987 | -
rxn05192_c: Crotono-betaine ABC transport | H2O [cytosol] + ATP [cytosol] + crotonobetaine [extracellular] -> ADP [cytosol] + Phosphate [cytosol] + H+ [cytosol] + crotonobetaine [cytosol] | several | - | 353496_._3_._peg_._1112 and 353496_._3_._peg_._1112 and 353496_._3_._peg_._1113 | -
rxn05538_c: Dipeptide transport via ABC system (gly-pro-L) | H2O [cytosol] + ATP [cytosol] + gly-pro-L [extracellular] -> ADP [cytosol] + Phosphate [cytosol] + H+ [cytosol] + gly-pro-L [cytosol] | several | 3.A.1.5.- | (353496_._3_._peg_._1307 or 353496_._3_._peg_._251) or (353496_._3_._peg_._1305 or 353496_._3_._peg_._249) or (353496_._3_._peg_._1308 or 353496_._3_._peg_._250) or (353496_._3_._peg_._1303 or 353496_._3_._peg_._1304 or 353496_._3_._peg_._1329 or 353496_._3_._peg_._1330 or 353496_._3_._peg_._1331 or 353496_._3_._peg_._1542 or 353496_._3_._peg_._1576 or 353496_._3_._peg_._181 or 353496_._3_._peg_._240 or 353496_._3_._peg_._241 or 353496_._3_._peg_._242 or 353496_._3_._peg_._244 or 353496_._3_._peg_._245 or 353496_._3_._peg_._246 or 353496_._3_._peg_._247 or 353496_._3_._peg_._336 or 353496_._3_._peg_._392 or 353496_._3_._peg_._393 or 353496_._3_._peg_._394 or 353496_._3_._peg_._395 or 353496_._3_._peg_._641 or 353496_._3_._peg_._642 or 353496_._3_._peg_._734 or 353496_._3_._peg_._883 or 353496_._3_._peg_._884 or 353496_._3_._peg_._885) | -
rxn12849_c: Gly-Leu ABC transporters | H2O [cytosol] + ATP [cytosol] + Gly-Leu [extracellular] -> ADP [cytosol] + Phosphate [cytosol] + H+ [cytosol] + Gly-Leu [cytosol] | several | 3.A.1.5.- | (353496_._3_._peg_._1307 or 353496_._3_._peg_._251) or (353496_._3_._peg_._1305 or 353496_._3_._peg_._249) or (353496_._3_._peg_._1308 or 353496_._3_._peg_._250) or (353496_._3_._peg_._1303 or 353496_._3_._peg_._1304 or 353496_._3_._peg_._1329 or 353496_._3_._peg_._1330 or 353496_._3_._peg_._1331 or 353496_._3_._peg_._1542 or 353496_._3_._peg_._1576 or 353496_._3_._peg_._181 or 353496_._3_._peg_._240 or 353496_._3_._peg_._241 or 353496_._3_._peg_._242 or 353496_._3_._peg_._244 or 353496_._3_._peg_._245 or 353496_._3_._peg_._246 or 353496_._3_._peg_._247 or 353496_._3_._peg_._336 or 353496_._3_._peg_._392 or 353496_._3_._peg_._393 or 353496_._3_._peg_._394 or 353496_._3_._peg_._395 or 353496_._3_._peg_._641 or 353496_._3_._peg_._642 or 353496_._3_._peg_._734 or 353496_._3_._peg_._883 or 353496_._3_._peg_._884 or 353496_._3_._peg_._885) | -
rxn05223_c: Biotin ABC transporter | H2O [cytosol] + ATP [cytosol] + BIOT [extracellular] -> ADP [cytosol] + Phosphate [cytosol] + H+ [cytosol] + BIOT [cytosol] | several | - | 353496_._3_._peg_._64 or 353496_._3_._peg_._65 | -
rxn05468_c: O2 transport via diffusion | O2 [extracellular] <-> O2 [cytosol] | several | - | - | -
rxn05534_c: Dipeptide transport via ABC system (gly-glu) | H2O [cytosol] + ATP [cytosol] + gly-glu-L [extracellular] -> ADP [cytosol] + Phosphate [cytosol] + H+ [cytosol] + gly-glu-L [cytosol] | several | - | (353496_._3_._peg_._1307 or 353496_._3_._peg_._251) or (353496_._3_._peg_._1305 or 353496_._3_._peg_._249) or (353496_._3_._peg_._1308 or 353496_._3_._peg_._250) or (353496_._3_._peg_._1303 or 353496_._3_._peg_._1304 or 353496_._3_._peg_._1329 or 353496_._3_._peg_._1330 or 353496_._3_._peg_._1331 or 353496_._3_._peg_._1542 or 353496_._3_._peg_._1576 or 353496_._3_._peg_._181 or 353496_._3_._peg_._240 or 353496_._3_._peg_._241 or 353496_._3_._peg_._242 or 353496_._3_._peg_._244 or 353496_._3_._peg_._245 or 353496_._3_._peg_._246 or 353496_._3_._peg_._247 or 353496_._3_._peg_._336 or 353496_._3_._peg_._392 or 353496_._3_._peg_._393 or 353496_._3_._peg_._394 or 353496_._3_._peg_._395 or 353496_._3_._peg_._641 or 353496_._3_._peg_._642 or 353496_._3_._peg_._734 or 353496_._3_._peg_._883 or 353496_._3_._peg_._884 or 353496_._3_._peg_._885) | -
rxn05540_c: oligopeptide-transporting ATPase | H2O [cytosol] + ATP [cytosol] + Ala-Gln [extracellular] -> ADP [cytosol] + Phosphate [cytosol] + H+ [cytosol] + Ala-Gln [cytosol] | several | 3.6.3.23, 3.A.1.5.- | (353496_._3_._peg_._1307 or 353496_._3_._peg_._251) or (353496_._3_._peg_._1305 or 353496_._3_._peg_._249) or (353496_._3_._peg_._1308 or 353496_._3_._peg_._250) or (353496_._3_._peg_._1303 or 353496_._3_._peg_._1304 or 353496_._3_._peg_._1329 or 353496_._3_._peg_._1330 or 353496_._3_._peg_._1331 or 353496_._3_._peg_._1542 or 353496_._3_._peg_._1576 or 353496_._3_._peg_._181 or 353496_._3_._peg_._240 or 353496_._3_._peg_._241 or 353496_._3_._peg_._242 or 353496_._3_._peg_._244 or 353496_._3_._peg_._245 or 353496_._3_._peg_._246 or 353496_._3_._peg_._247 or 353496_._3_._peg_._336 or 353496_._3_._peg_._392 or 353496_._3_._peg_._393 or 353496_._3_._peg_._394 or 353496_._3_._peg_._395 or 353496_._3_._peg_._641 or 353496_._3_._peg_._642 or 353496_._3_._peg_._734 or 353496_._3_._peg_._883 or 353496_._3_._peg_._884 or 353496_._3_._peg_._885) | -
rxn05197_c: Uracil permease | H+ [extracellular] + Uracil [extracellular] <-> H+ [cytosol] + Uracil [cytosol] | several | 2.A.40.-.- | 353496_._3_._peg_._504 | -
rxn05155_c: ATP phosphohydrolase (polar-amino-acid-importing) | H2O [cytosol] + ATP [cytosol] + L-Glutamine [extracellular] -> ADP [cytosol] + Phosphate [cytosol] + L-Glutamine [cytosol] + H+ [cytosol] | several | 3.6.3.21, 7.4.2.1 | 353496_._3_._peg_._1947 or 353496_._3_._peg_._474 | -
rxn05536_c: Dipeptide transport via ABC system (met-ala) | H2O [cytosol] + ATP [cytosol] + met-L-ala-L [extracellular] -> ADP [cytosol] + Phosphate [cytosol] + H+ [cytosol] + met-L-ala-L [cytosol] | several | 3.A.1.5.- | (353496_._3_._peg_._1307 or 353496_._3_._peg_._251) or (353496_._3_._peg_._1305 or 353496_._3_._peg_._249) or (353496_._3_._peg_._1308 or 353496_._3_._peg_._250) or (353496_._3_._peg_._1303 or 353496_._3_._peg_._1304 or 353496_._3_._peg_._1329 or 353496_._3_._peg_._1330 or 353496_._3_._peg_._1331 or 353496_._3_._peg_._1542 or 353496_._3_._peg_._1576 or 353496_._3_._peg_._181 or 353496_._3_._peg_._240 or 353496_._3_._peg_._241 or 353496_._3_._peg_._242 or 353496_._3_._peg_._244 or 353496_._3_._peg_._245 or 353496_._3_._peg_._246 or 353496_._3_._peg_._247 or 353496_._3_._peg_._336 or 353496_._3_._peg_._392 or 353496_._3_._peg_._393 or 353496_._3_._peg_._394 or 353496_._3_._peg_._395 or 353496_._3_._peg_._641 or 353496_._3_._peg_._642 or 353496_._3_._peg_._734 or 353496_._3_._peg_._883 or 353496_._3_._peg_._884 or 353496_._3_._peg_._885) | -
rxn05546_c: Dipeptide transport via ABC system (gly-asn) | H2O [cytosol] + ATP [cytosol] + gly-asn-L [extracellular] -> ADP [cytosol] + Phosphate [cytosol] + H+ [cytosol] + gly-asn-L [cytosol] | several | 3.A.1.5.- | (353496_._3_._peg_._1307 or 353496_._3_._peg_._251) or (353496_._3_._peg_._1305 or 353496_._3_._peg_._249) or (353496_._3_._peg_._1308 or 353496_._3_._peg_._250) or (353496_._3_._peg_._1303 or 353496_._3_._peg_._1304 or 353496_._3_._peg_._1329 or 353496_._3_._peg_._1330 or 353496_._3_._peg_._1331 or 353496_._3_._peg_._1542 or 353496_._3_._peg_._1576 or 353496_._3_._peg_._181 or 353496_._3_._peg_._240 or 353496_._3_._peg_._241 or 353496_._3_._peg_._242 or 353496_._3_._peg_._244 or 353496_._3_._peg_._245 or 353496_._3_._peg_._246 or 353496_._3_._peg_._247 or 353496_._3_._peg_._336 or 353496_._3_._peg_._392 or 353496_._3_._peg_._393 or 353496_._3_._peg_._394 or 353496_._3_._peg_._395 or 353496_._3_._peg_._641 or 353496_._3_._peg_._642 or 353496_._3_._peg_._734 or 353496_._3_._peg_._883 or 353496_._3_._peg_._884 or 353496_._3_._peg_._885) | -
rxn05206_c: Potassium uptake | K+ [extracellular] <-> K+ [cytosol] | several | 1.A.1.-.- | 353496_._3_._peg_._1489 | -
rxn05543_c: oligopeptide-transporting ATPase | H2O [cytosol] + ATP [cytosol] + Ala-His [extracellular] -> ADP [cytosol] + Phosphate [cytosol] + H+ [cytosol] + Ala-His [cytosol] | several | 3.6.3.23, 3.A.1.5.- | (353496_._3_._peg_._1307 or 353496_._3_._peg_._251) or (353496_._3_._peg_._1305 or 353496_._3_._peg_._249) or (353496_._3_._peg_._1308 or 353496_._3_._peg_._250) or (353496_._3_._peg_._1303 or 353496_._3_._peg_._1304 or 353496_._3_._peg_._1329 or 353496_._3_._peg_._1330 or 353496_._3_._peg_._1331 or 353496_._3_._peg_._1542 or 353496_._3_._peg_._1576 or 353496_._3_._peg_._181 or 353496_._3_._peg_._240 or 353496_._3_._peg_._241 or 353496_._3_._peg_._242 or 353496_._3_._peg_._244 or 353496_._3_._peg_._245 or 353496_._3_._peg_._246 or 353496_._3_._peg_._247 or 353496_._3_._peg_._336 or 353496_._3_._peg_._392 or 353496_._3_._peg_._393 or 353496_._3_._peg_._394 or 353496_._3_._peg_._395 or 353496_._3_._peg_._641 or 353496_._3_._peg_._642 or 353496_._3_._peg_._734 or 353496_._3_._peg_._883 or 353496_._3_._peg_._884 or 353496_._3_._peg_._885) | -
rxn05177_c: thiamine transport via ABC system | H2O [cytosol] + ATP [cytosol] + Thiamin [extracellular] -> ADP [cytosol] + Phosphate [cytosol] + H+ [cytosol] + Thiamin [cytosol] | several | 7.6.2.p | 353496_._3_._peg_._127 and 353496_._3_._peg_._128 | -
rxn05467_c: CO2 transporter via diffusion | CO2 [extracellular] <-> CO2 [cytosol] | several | - | - | -
rxn05303_c: ARGt2 | L-Arginine [extracellular] + H+ [extracellular] -> L-Arginine [cytosol] + H+ [cytosol] | several | - | - | -
rxn05514_c: calcium transport in/out via proton antiporter | Ca2+ [extracellular] + H+ [cytosol] -> Ca2+ [cytosol] + H+ [extracellular] | several | 2.A.19.-.- | - | -
rxn10161_c: Octadecanoate transport via proton symport | H+ [extracellular] + ocdca [extracellular] -> H+ [cytosol] + ocdca [cytosol] | several | - | - | -
rxn10473_c: chlorideion transport out via diffusion | Cl- [extracellular] -> Cl- [cytosol] | several | - | - | -
rxn09674_c: L-lysine reversible transport via proton symport | L-Lysine [extracellular] + H+ [extracellular] -> L-Lysine [cytosol] + H+ [cytosol] | several | - | - | -
rxn05255_c: folate transport via proton simport | H+ [extracellular] + Folate [extracellular] -> H+ [cytosol] + Folate [cytosol] | several | - | - | -
rxn05148_c: Heme transport via ABC system | H2O [cytosol] + ATP [cytosol] + Heme [extracellular] -> ADP [cytosol] + Phosphate [cytosol] + Heme [cytosol] + H+ [cytosol] | several | - | - | -
rxn05618_c: manganese transport in via proton symport | Mn2+ [extracellular] + H+ [extracellular] -> Mn2+ [cytosol] + H+ [cytosol] | several | 2.A.55.-.- | - | -
rxn10124_c: NADH dehydrogenase (demethylmenaquinone-8 & 2.8 protons) | NAD [cytosol] + 2.8 H+ [extracellular] + 2-Demethylmenaquinol 8 [cytosol] -> NADH [cytosol] + 3.8 H+ [cytosol] + 2-Demethylmenaquinone 8 [cytosol] | several | 1.6.5.3 | - | -
rxn05175_c: spermidine transport via ABC system | H2O [cytosol] + ATP [cytosol] + Spermidine [extracellular] -> ADP [cytosol] + Phosphate [cytosol] + H+ [cytosol] + Spermidine [cytosol] | several | 3.6.3.31 | - | -
rxn05663_c: L-tryptophan transport in via proton symport | L-Tryptophan [extracellular] + H+ [extracellular] -> L-Tryptophan [cytosol] + H+ [cytosol] | several | 2.A.3.1.- | - | -
rxn05669_c: L-valine transport in via proton symport | H+ [extracellular] + L-Valine [extracellular] -> H+ [cytosol] + L-Valine [cytosol] | several | - | - | -
rxn10145_c: M-diaminopimelic acid ABC transport | H2O [cytosol] + ATP [cytosol] + meso-2,6-Diaminopimelate [extracellular] -> ADP [cytosol] + Phosphate [cytosol] + H+ [cytosol] + meso-2,6-Diaminopimelate [cytosol] | several | 7.4.2.- | - | -
rxn13781_c: Dephospho-CoA transporter | 2 H+ [extracellular] + Dephospho-CoA [extracellular] -> 2 H+ [cytosol] + Dephospho-CoA [cytosol] | several | - | - | -
rxn05244_c: Branched chain amino acid:H+ symporter (Isoleucine) | H+ [extracellular] + L-Isoleucine [extracellular] -> H+ [cytosol] + L-Isoleucine [cytosol] | several | - | - | -
rxn05651_c: sulfate transport in via proton symport | Sulfate [extracellular] + H+ [extracellular] -> Sulfate [cytosol] + H+ [cytosol] | several | 2.A.53.-.- | - | -
rxn13360_c: NADP transporter | NADP [extracellular] -> NADP [cytosol] | several | - | - | -
rxn05687_c: Transport of putrescine, extracellular | H+ [extracellular] + Putrescine [extracellular] -> H+ [cytosol] + Putrescine [cytosol] | several | - | - | -
rxn12664_c: Menaquinone transport | Menaquinone 7 [extracellular] -> Menaquinone 7 [cytosol] | several | - | - | -
rxn10832_c: CoA transporter | CoA [extracellular] -> CoA [cytosol] | several | - | - | -
rxn05204_c: Guanosine ion-coupled transport | H+ [extracellular] + Guanosine [extracellular] -> H+ [cytosol] + Guanosine [cytosol] | several | - | - | -
rxn10481_c: Copper transport via ABC system | H2O [cytosol] + ATP [cytosol] + Cu2+ [extracellular] -> ADP [cytosol] + Phosphate [cytosol] + Cu2+ [cytosol] + H+ [cytosol] | several | - | 353496_._3_._peg_._1169 or 353496_._3_._peg_._607 | -
rxn05528_c: Copper-transporting ATPase | H2O [cytosol] + ATP [cytosol] + Cu2+ [cytosol] -> ADP [cytosol] + Phosphate [cytosol] + Cu2+ [extracellular] + H+ [cytosol] | several | 3.6.3.-, 3.6.3.4, 3.A.3.-.- | 353496_._3_._peg_._1169 or 353496_._3_._peg_._607 | -
rxn10571_c: Mg2+-importing ATPase | H2O [cytosol] + ATP [cytosol] + Mg [extracellular] -> ADP [cytosol] + Phosphate [cytosol] + H+ [cytosol] + Mg [cytosol] | several | 3.6.3.2, 7.2.2.m | - | -
rxn05616_c: magnesium transport in/out via permease (no H+) | Mg [cytosol] <-> Mg [extracellular] | several | 1.A.35.-.- | 353496_._3_._peg_._1688 | -

Genes: 353496_._3_._peg_._740, 353496_._3_._peg_._84, 353496_._3_._peg_._742, 353496_._3_._peg_._1169, 353496_._3_._peg_._607, 353496_._3_._peg_._1659, 353496_._3_._peg_._1307, 353496_._3_._peg_._251, 353496_._3_._peg_._1305, 353496_._3_._peg_._249, 353496_._3_._peg_._1308, 353496_._3_._peg_._250, 353496_._3_._peg_._1303, 353496_._3_._peg_._1304, 353496_._3_._peg_._1329, 353496_._3_._peg_._1330, 353496_._3_._peg_._1331, 353496_._3_._peg_._1542, 353496_._3_._peg_._1576, 353496_._3_._peg_._181, 353496_._3_._peg_._240, 353496_._3_._peg_._241, 353496_._3_._peg_._242, 353496_._3_._peg_._244, 353496_._3_._peg_._245, 353496_._3_._peg_._246, 353496_._3_._peg_._247, 353496_._3_._peg_._336, 353496_._3_._peg_._392, 353496_._3_._peg_._393, 353496_._3_._peg_._394, 353496_._3_._peg_._395, 353496_._3_._peg_._641, 353496_._3_._peg_._642, 353496_._3_._peg_._734, 353496_._3_._peg_._883, 353496_._3_._peg_._884, 353496_._3_._peg_._885, 353496_._3_._peg_._530, 353496_._3_._peg_._1815, 353496_._3_._peg_._1550, 353496_._3_._peg_._854, 353496_._3_._peg_._856, 353496_._3_._peg_._908, 353496_._3_._peg_._891, 353496_._3_._peg_._892, 353496_._3_._peg_._893, 353496_._3_._peg_._894, 353496_._3_._peg_._1813, 353496_._3_._peg_._1112, 353496_._3_._peg_._1113, 353496_._3_._peg_._261, 353496_._3_._peg_._790, 353496_._3_._peg_._1662, 353496_._3_._peg_._1663, 353496_._3_._peg_._1664, 353496_._3_._peg_._1921, 353496_._3_._peg_._1668, 353496_._3_._peg_._1688, 353496_._3_._peg_._1948, 353496_._3_._peg_._987, 353496_._3_._peg_._64, 353496_._3_._peg_._65, 353496_._3_._peg_._504, 353496_._3_._peg_._1947, 353496_._3_._peg_._474, 353496_._3_._peg_._1489, 353496_._3_._peg_._127, 353496_._3_._peg_._128, 353496_._3_._peg_._1900, 353496_._3_._peg_._500